D-Glutamine and D-glutamate metabolism in Lacticaseibacillus paracasei subsp. paracasei Lpp189
Subsystem of Lactobacillus paracasei subsp. paracasei Lpp189 (Tjmoutinho/Lactobacillus), a genome-scale metabolic model of Lacticaseibacillus paracasei subsp. paracasei Lpp189. It holds 3 reactions and 3 genes.
The model file names no subsystems; reactions are grouped by the subsystem or pathway that their identifiers have in BiGG, VMH, KEGG or MetaCyc, so a group may be only a fragment of its pathway.

1. glutamate racemase (rxn00193_c), EC 5.1.1.3
   L-Glutamate <=> D-Glutamate  (cytosol)
   Genes: 1256203_._3_._peg_._564 or 1256203_._3_._peg_._1621

2. UDP-N-acetylmuramoyl-L-alanine:D-glutamate ligase(ADP-forming) (rxn02008_c), EC 6.3.2.9
   ATP + D-Glutamate + UDP-N-acetylmuramoyl-L-alanine => ADP + Phosphate + H+ + UDP-N-acetylmuramoyl-L-alanyl-D-glutamate  (cytosol)
   Genes: 1256203_._3_._peg_._485

3. UDP-N-acetylmuramate:L-alanine ligase (ADP-forming) (rxn02286_c), EC 6.3.2.8
   ATP + L-Alanine + UDP-MurNAc => ADP + Phosphate + H+ + UDP-N-acetylmuramoyl-L-alanine  (cytosol)